One subsystem of Model Exported from COBRA Toolbox (emilpaulitz/PCM), a genome-scale metabolic model of an organism or community that the file does not name: 4 reactions.

- Glutamate + H+, proton → 4-Aminobutanoate + CO2, carbon dioxide in the chloroplast. L-glutamate 1-carboxy-lyase (4-aminobutanoate-forming), no gene assigned. Evidence and GPR from Uniprot or BRENDA
- alpha-Ketoglutarate, 2-Oxoglutarate + H+, proton + 4-Aminobutanoate → Glutamate + Succinate semialdehyde in the chloroplast. 4-aminobutanoate:2-oxoglutarate aminotransferase, no gene assigned. Evidence and GPR from Uniprot or BRENDA
- Glutamate + Succinate semialdehyde → alpha-Ketoglutarate, 2-Oxoglutarate + H+, proton + 4-Aminobutanoate in the chloroplast. 4-aminobutanoate:2-oxoglutarate aminotransferase (reversible), no gene assigned. Evidence and GPR from Uniprot or BRENDA
- H2O, water + Succinate semialdehyde + Nicotinamide adenine dinucleotide → Nicotinamide adenine dinucleotide - reduced + Succinate + H+, proton in the chloroplast. succinate-semialdehyde:NAD+ oxidoreductase, no gene assigned. Evidence and GPR from Uniprot or BRENDA

Subsystem: MetaCyc:L-glutamate degradation IV